Transport, ER membrane to Golgi membrane in Yarrowia lipolytica
Subsystem of Genome-scale model of Yarrowia lipolytica W29 (yhong075-sketch/iyali26_gem), a genome-scale metabolic model of Yarrowia lipolytica. It holds 5 reactions.

1. diglyceride transport, ER membrane-Golgi membrane (R1795)
   diglyceride [endosomal membrane] -> diglyceride [Golgi membrane] Closed in the default model.

2. phosphatidate transport, ER membrane-Golgi membrane (R1796)
   phosphatidate [endosomal membrane] <-> phosphatidate [Golgi membrane]

3. 1-phosphatidyl-1D-myo-inositol transport, ER membrane-Golgi membrane (R1797)
   1-phosphatidyl-1D-myo-inositol [endosomal membrane] <-> 1-phosphatidyl-1D-myo-inositol [Golgi membrane]
   MetaNetX MNXR102336

4. phosphatidyl-L-serine transport, ER membrane-Golgi membrane (R1798)
   phosphatidyl-L-serine [endosomal membrane] <-> phosphatidyl-L-serine [Golgi membrane]

5. phosphatidylethanolamine transport, Golgi membrane-ER membrane (R1799)
   phosphatidylethanolamine [Golgi membrane] <-> phosphatidylethanolamine [endosomal membrane]